A KEGG organism pathway
Organism: Mycobacterium tuberculosis CDC1551 (Prokaryotes > Bacteria > Actinomycetota > Mycobacterium)
The steps and any description are KEGG's general ones. This genome's genes are matched to them by orthology.

Reactions
- Benzoyl phosphate => Benzoate. Benzoyl phosphate + H2O <=> Benzoate + Orthophosphate (R01421, EC 3.6.1.7). Catalysed by acylphosphatase: MT2991.
- Hydroxylaminobenzene => 2-Aminophenol. 2-Aminophenol <=> Hydroxylaminobenzene (R05383, EC 5.4.4.1). Catalysed by (hydroxyamino)benzene mutase: habA (MT3163).
- Crotonoyl-CoA => (S)-3-Hydroxybutanoyl-CoA. (S)-3-Hydroxybutanoyl-CoA <=> Crotonoyl-CoA + H2O (R03026, EC 4.2.1.17). Catalysed by enoyl-CoA hydratase: MT1100, MT1518, MT2560, MT3124.
- Thiobenzamide => Thiobenzamide S-oxide. Thiobenzamide + Oxygen + NADPH + H+ <=> Thiobenzamide S-oxide + NADP+ + H2O (R07836, EC 1.14.13.-). Catalysed by monooxygenase: MT3168, MT3969.
- Thiobenzamide S-oxide => Thiobenzamide S,S-dioxide. Thiobenzamide S-oxide + NADPH + H+ + Oxygen <=> Thiobenzamide S,S-dioxide + NADP+ + H2O (R07837, EC 1.14.13.-). Catalysed by monooxygenase: MT3168, MT3969.
- Benzamide => Benzoate. Benzamide + H2O <=> Benzoate + Ammonia (R05590, EC 3.5.1.4). Catalysed by amidase: MT1301, nylA (MT2432), MT2956, MT3264, MT3485.

The pathway described above: Aminobenzoate degradation - Mycobacterium tuberculosis CDC1551
KEGG pathway mtc00627
Class: Metabolism > Xenobiotics biodegradation and metabolism
